AGORA2 Aeromonas hydrophila SNUFPC A8: Glycerophospholipid metabolism (part 2 of 2)
Organism: Aeromonas hydrophila SNUFPC A8
196 reactions and 77 genes.

99. isotetradecanoyl-phosphatidate cytidylyltransferase, EC 2.7.7.41
   CTP + H+ + 1,2-diisotetradecanoyl-sn-glycerol 3-phosphate (12-methyl-tridecanoyl, iso-C14) => CDP-1,2-diisotetradecanoylglycerol (12-methyl-tridecanoyl, iso-C14) + Diphosphate  (cytosol)
   Genes: WP_005303453.1 or AH8_RS0104120

100. isotetradecanoyl-CDPdiacylglycerolsn-glycerol-3-phosphate 3-phosphatidyltransferase, EC 2.7.8.5
   CDP-1,2-diisotetradecanoylglycerol (12-methyl-tridecanoyl, iso-C14) + Glycerol 3-phosphate => CMP + H+ + Phosphatidylglycerophosphate (12-methyltridecanoyl, iso-C14)  (cytosol)
   Genes: AH8_RS0117260 or WP_011706577.1

101. isotetradecanoyl-Phosphatidylglycerophosphate phosphohydrolase, EC 3.1.3.27
   H2O + Phosphatidylglycerophosphate (12-methyltridecanoyl, iso-C14) => Phosphatidylglycerol (12-methyltridecanoyl, iso-C14) + phosphate  (cytosol)
   Genes: (WP_011707093.1 or AH8_RS0108910) or AH8_RS0100100

102. isotetradecanoyl-CDPdiacylglycerol-serine O-phosphatidyltransferase, EC 2.7.8.8
   CDP-1,2-diisotetradecanoylglycerol (12-methyl-tridecanoyl, iso-C14) + L-serine => CMP + H+ + Phosphatidylserine (12-methyl-tridecanoyl, iso-C14)  (cytosol)
   Genes: AH8_RS0118305

103. isotetradecanoyl-phosphatidylserine decarboxylase, EC 4.1.1.65
   H+ + Phosphatidylserine (12-methyl-tridecanoyl, iso-C14) => CO2 + Phosphatidylethanolamine (12-methyl-tridecanoyl, iso-C14)  (cytosol)
   Genes: AH8_RS0120780 or AH8_RS0112340 or WP_017410933.1 or WP_017409774.1

104. isopentadecanoyl-glycerol-3-phosphate O-acyltransferase, EC 2.3.1.15
   Glycerol 3-phosphate + H+ + fa3coa,Iso-C15:0 CoA Isopentadecanoyl-CoA => 1-isopentadecanoyl-sn-glycerol 3-phosphate (13-methyl-tetradecanoyl, iso-C15) + CoA  (cytosol)
   Genes: (WP_026080279.1 or AH8_RS0122185) or (AH8_RS0102865 and AH8_RS0110075)

105. isopentadecanoyl-1-acylglycerol-3-phosphate O-acyltransferase, EC 2.3.1.51
   1-isopentadecanoyl-sn-glycerol 3-phosphate (13-methyl-tetradecanoyl, iso-C15) + fa3coa,Iso-C15:0 CoA Isopentadecanoyl-CoA => CoA + H+ + 1,2-diisopentadecanoyl-sn-glycerol 3-phosphate (13-methyl-tetradecanoyl, iso-C15)  (cytosol)
   Genes: WP_017409349.1 or WP_017411262.1 or AH8_RS0123055

106. isopentadecanoyl-phosphatidate cytidylyltransferase, EC 2.7.7.41
   CTP + H+ + 1,2-diisopentadecanoyl-sn-glycerol 3-phosphate (13-methyl-tetradecanoyl, iso-C15) => CDP-1,2-diisopentadecanoylglycerol (13-methyl-tetradecanoyl, iso-C15) + Diphosphate  (cytosol)
   Genes: WP_005303453.1 or AH8_RS0104120

107. isopentadecanoyl-CDPdiacylglycerolsn-glycerol-3-phosphate 3-phosphatidyltransferase, EC 2.7.8.5
   CDP-1,2-diisopentadecanoylglycerol (13-methyl-tetradecanoyl, iso-C15) + Glycerol 3-phosphate => CMP + H+ + Phosphatidylglycerophosphate (13-methyltetradecanoyl, iso-C15)  (cytosol)
   Genes: AH8_RS0117260 or WP_011706577.1

108. isopentadecanoyl-Phosphatidylglycerophosphate phosphohydrolase, EC 3.1.3.27
   H2O + Phosphatidylglycerophosphate (13-methyltetradecanoyl, iso-C15) => Phosphatidylglycerol (13-methyltetradecanoyl, iso-C15) + phosphate  (cytosol)
   Genes: (WP_011707093.1 or AH8_RS0108910) or AH8_RS0100100

109. isopentadecanoyl-CDPdiacylglycerol-serine O-phosphatidyltransferase, EC 2.7.8.8
   CDP-1,2-diisopentadecanoylglycerol (13-methyl-tetradecanoyl, iso-C15) + L-serine => CMP + H+ + Phosphatidylserine (13-methyl-tetradecanoyl, iso-C15)  (cytosol)
   Genes: AH8_RS0118305

110. isopentadecanoyl-phosphatidylserine decarboxylase, EC 4.1.1.65
   H+ + Phosphatidylserine (13-methyl-tetradecanoyl, iso-C15) => CO2 + Phosphatidylethanolamine (13-methyl-tetradecanoyl, iso-C15)  (cytosol)
   Genes: AH8_RS0120780 or WP_017409774.1 or WP_017410933.1 or AH8_RS0112340

111. isohexadecanoyl-glycerol-3-phosphate O-acyltransferase, EC 2.3.1.15
   Glycerol 3-phosphate + H+ + fa6coa,Iso-C16:0 CoA Isohexadecanoyl-CoA => 1-isohexadecanoyl-sn-glycerol 3-phosphate (14-methyl-pentadecanoyl, iso-C16) + CoA  (cytosol)
   Genes: (WP_026080279.1 or AH8_RS0122185) or (AH8_RS0102865 and AH8_RS0110075)

112. isohexadecanoyl-1-acylglycerol-3-phosphate O-acyltransferase, EC 2.3.1.51
   1-isohexadecanoyl-sn-glycerol 3-phosphate (14-methyl-pentadecanoyl, iso-C16) + fa6coa,Iso-C16:0 CoA Isohexadecanoyl-CoA => CoA + H+ + 1,2-diisohexadecanoyl-sn-glycerol 3-phosphate (14-methyl-pentadecanoyl, iso-C16)  (cytosol)
   Genes: WP_017409349.1 or WP_017411262.1 or AH8_RS0123055

113. isohexadecanoyl-phosphatidate cytidylyltransferase, EC 2.7.7.41
   CTP + H+ + 1,2-diisohexadecanoyl-sn-glycerol 3-phosphate (14-methyl-pentadecanoyl, iso-C16) => CDP-1,2-diisohexadecanoylglycerol (14-methyl-pentadecanoyl, iso-C16) + Diphosphate  (cytosol)
   Genes: AH8_RS0104120 or WP_005303453.1

114. isohexadecanoyl-CDPdiacylglycerolsn-glycerol-3-phosphate 3-phosphatidyltransferase, EC 2.7.8.5
   CDP-1,2-diisohexadecanoylglycerol (14-methyl-pentadecanoyl, iso-C16) + Glycerol 3-phosphate => CMP + H+ + Phosphatidylglycerophosphate (14-methylpentadecanoyl, iso-C16)  (cytosol)
   Genes: WP_011706577.1 or AH8_RS0117260

115. isohexadecanoyl-Phosphatidylglycerophosphate phosphohydrolase, EC 3.1.3.27
   H2O + Phosphatidylglycerophosphate (14-methylpentadecanoyl, iso-C16) => Phosphatidylglycerol (14-methylpentadecanoyl, iso-C16) + phosphate  (cytosol)
   Genes: (AH8_RS0108910 or WP_011707093.1) or AH8_RS0100100

116. isohexadecanoyl-CDPdiacylglycerol-serine O-phosphatidyltransferase, EC 2.7.8.8
   CDP-1,2-diisohexadecanoylglycerol (14-methyl-pentadecanoyl, iso-C16) + L-serine => CMP + H+ + Phosphatidylserine (14-methyl-pentadecanoyl, iso-C16)  (cytosol)
   Genes: AH8_RS0118305

117. isohexadecanoyl-phosphatidylserine decarboxylase, EC 4.1.1.65
   H+ + Phosphatidylserine (14-methyl-pentadecanoyl, iso-C16) => CO2 + Phosphatidylethanolamine (14-methyl-pentadecanoyl, iso-C16)  (cytosol)
   Genes: WP_017409774.1 or AH8_RS0112340 or WP_017410933.1 or AH8_RS0120780

118. isoheptadecanoyl-glycerol-3-phosphate O-acyltransferase, EC 2.3.1.15
   Glycerol 3-phosphate + fa11coa, Iso-C17:0 CoA Isoheptadecanoyl-CoA => 1-isoheptadecanoyl-sn-glycerol 3-phosphate (15-methyl-hexadecanoyl, iso-C17) + CoA  (cytosol)
   Genes: (WP_026080279.1 or AH8_RS0122185) or (AH8_RS0102865 and AH8_RS0110075)

119. isoheptadecanoyl-1-acylglycerol-3-phosphate O-acyltransferase, EC 2.3.1.51
   1-isoheptadecanoyl-sn-glycerol 3-phosphate (15-methyl-hexadecanoyl, iso-C17) + fa11coa, Iso-C17:0 CoA Isoheptadecanoyl-CoA => CoA + 1,2-diisoheptadecanoyl-sn-glycerol 3-phosphate (15-methyl-hexadecanoyl, iso-C17)  (cytosol)
   Genes: WP_017409349.1 or WP_017411262.1 or AH8_RS0123055

120. isoheptadecanoyl-phosphatidate cytidylyltransferase, EC 2.7.7.41
   CTP + H+ + 1,2-diisoheptadecanoyl-sn-glycerol 3-phosphate (15-methyl-hexadecanoyl, iso-C17) => CDP-1,2-diisoheptadecanoylglycerol (15-methyl-hexadecanoyl, iso-C17) + Diphosphate  (cytosol)
   Genes: AH8_RS0104120 or WP_005303453.1

121. isoheptadecanoyl-CDPdiacylglycerolsn-glycerol-3-phosphate 3-phosphatidyltransferase, EC 2.7.8.5
   CDP-1,2-diisoheptadecanoylglycerol (15-methyl-hexadecanoyl, iso-C17) + Glycerol 3-phosphate => CMP + H+ + Phosphatidylglycerophosphate (15-methyl-hexadecanoyl, iso-C17)  (cytosol)
   Genes: AH8_RS0117260 or WP_011706577.1

122. isoheptadecanoyl-Phosphatidylglycerophosphate phosphohydrolase, EC 3.1.3.27
   H2O + Phosphatidylglycerophosphate (15-methyl-hexadecanoyl, iso-C17) => Phosphatidylglycerol (15-methyl-hexadecanoyl, iso-C17) + phosphate  (cytosol)
   Genes: (WP_011707093.1 or AH8_RS0108910) or AH8_RS0100100

123. isoheptadecanoyl-CDPdiacylglycerol-serine O-phosphatidyltransferase, EC 2.7.8.8
   CDP-1,2-diisoheptadecanoylglycerol (15-methyl-hexadecanoyl, iso-C17) + L-serine => CMP + H+ + Phosphatidylserine (15-methyl-hexadecanoyl, iso-C17)  (cytosol)
   Genes: AH8_RS0118305

124. isoheptadecanoyl-phosphatidylserine decarboxylase, EC 4.1.1.65
   H+ + Phosphatidylserine (15-methyl-hexadecanoyl, iso-C17) => CO2 + Phosphatidylethanolamine (15-methyl-hexadecanoyl, iso-C17)  (cytosol)
   Genes: AH8_RS0112340 or WP_017410933.1 or WP_017409774.1 or AH8_RS0120780

125. Glycerol-3-Phosphate Dehydrogenase (NAD), EC 1.1.1.94
   Glycerol 3-phosphate + NAD+ <=> Dihydroxyacetone phosphate + H+ + NADH  (cytosol)
   Genes: AH8_RS0118360 or AH8_RS0118360

126. Alkaline Phosphatase, EC 3.1.3.1
   Dihydroxyacetone phosphate + H2O => glycerone + phosphate  (cytosol)
   Genes: WP_017409871.1 or AH8_RS0113195 or AH8_RS0113190 or WP_017409929.1 or WP_017409870.1

127. Acyl-CoA:glycerone-phosphate O-acyltransferase
   Acyl coenzyme A + Dihydroxyacetone phosphate <=> 1-acylglycerone 3-phosphate(2-) + CoA + H+  (cytosol)
   Genes: AH8_RS0106035 or WP_017408885.1

128. glycerol-3-phosphate dehydrogenase (NADP), EC 1.1.1.94
   Glycerol 3-phosphate + NADP+ => Dihydroxyacetone phosphate + H+ + NADPH  (cytosol)
   Genes: AH8_RS0118360 or AH8_RS0118360

129. glycerol-3-phosphate dehydrogenase (ubiquinone-8), EC 1.1.99.5
   Glycerol 3-phosphate + Ubiquinone-8 => Dihydroxyacetone phosphate + Ubiquinol-8  (cytosol)
   Genes: WP_011705543.1 or WP_017410607.1

130. glycerol-3-phosphate dehydrogenase (menaquinone-8), EC 1.1.99.5
   Glycerol 3-phosphate + Menaquinone 8 => Dihydroxyacetone phosphate + Menaquinol 8  (cytosol)
   Genes: AH8_RS0113520 or (AH8_RS0110960 and (WP_011706292.1 or AH8_RS0110965))

131. glycerol-3-phosphate dehydrogenase (demethylmenaquinone-8), EC 1.1.99.5
   2-Demethylmenaquinone 8 + Glycerol 3-phosphate => 2-Demethylmenaquinol 8 + Dihydroxyacetone phosphate  (cytosol)
   Genes: AH8_RS0113520 or (AH8_RS0110960 and (AH8_RS0110965 or WP_011706292.1))

132. glycerol 3 phosphate dehydrogenase FAD irreversible
   FAD + Glycerol 3-phosphate => Dihydroxyacetone phosphate + FADH2  (cytosol)
   Genes: (AH8_RS0110965 or WP_011706292.1) or AH8_RS0113520 or AH8_RS0110960 or (WP_011705543.1 or WP_017410607.1)

133. Glycerol:NADP+ Oxidoreductase, EC 1.1.1.72
   Glycerol + NADP+ <=> D-Glyceraldehyde + H+ + NADPH  (cytosol)
   Genes: WP_026080201.1 or WP_026080327.1

134. Phosphatidylserine syntase (n-C14:0), EC 2.7.8.8
   CDP-1,2-ditetradecanoylglycerol + L-serine => CMP + H+ + phosphatidylserine (ditetradecanoyl, n-C14:0)  (cytosol)
   Genes: AH8_RS0118305

135. Phosphatidylserine decarboxylase (n-C14:0), EC 4.1.1.65
   H+ + phosphatidylserine (ditetradecanoyl, n-C14:0) => CO2 + phosphatidylethanolamine (ditetradecanoyl, n-C14:0)  (cytosol)
   Genes: AH8_RS0120780 or WP_017410933.1 or AH8_RS0112340 or WP_017409774.1

136. N-Acyl-L-amino-acid amidohydrolase
   N-Acyl-L-amino acid + H2O <=> R total + H+ + L-2-Amino acid  (cytosol)
   Genes: WP_017410016.1

137. 6-carboxyhexanoate-CoA ligase, EC 6.2.1.14
   ATP + CoA + Pimelate => AMP + Pimeloyl-CoA + Diphosphate  (cytosol)

138. diacylglycerol kinase (n-C12:0), EC 2.7.1.107
   1,2-Diacyl-sn-glycerol (didodecanoyl, n-C12:0) + ATP => ADP + H+ + 1,2-didodecanoyl-sn-glycerol 3-phosphate  (cytosol)
   Genes: AH8_RS0120435 or WP_017410875.1 or WP_017409334.1

139. diacylglycerol kinase (n-C14:0), EC 2.7.1.107
   1,2-Diacyl-sn-glycerol (ditetradecanoyl, n-C14:0) + ATP => ADP + H+ + 1,2-ditetradecanoyl-sn-glycerol 3-phosphate  (cytosol)
   Genes: WP_017409334.1 or AH8_RS0120435 or WP_017410875.1

140. diacylglycerol kinase (n-C14:1), EC 2.7.1.107
   1,2-Diacyl-sn-glycerol (ditetradec-7-enoyl, n-C14:1) + ATP => ADP + H+ + 1,2-ditetradec-7-enoyl-sn-glycerol 3-phosphate  (cytosol)
   Genes: WP_017409334.1 or WP_017410875.1 or AH8_RS0120435

141. diacylglycerol kinase (n-C16:0), EC 2.7.1.107
   1,2-Diacyl-sn-glycerol (dihexadecanoyl, n-C16:0) + ATP => ADP + H+ + 1,2-dihexadecanoyl-sn-glycerol 3-phosphate  (cytosol)
   Genes: AH8_RS0120435 or WP_017410875.1 or WP_017409334.1

142. diacylglycerol kinase (n-C16:1), EC 2.7.1.107
   1,2-Diacyl-sn-glycerol (dihexadec-9-enoyl, n-C16:1) + ATP => ADP + H+ + 1,2-dihexadec-9-enoyl-sn-glycerol 3-phosphate  (cytosol)
   Genes: AH8_RS0120435 or WP_017410875.1 or WP_017409334.1

143. diacylglycerol kinase (n-C18:0), EC 2.7.1.107
   1,2-Diacyl-sn-glycerol (dioctadecanoyl, n-C18:0) + ATP => ADP + H+ + 1,2-dioctadecanoyl-sn-glycerol 3-phosphate  (cytosol)
   Genes: WP_017410875.1 or AH8_RS0120435 or WP_017409334.1

144. diacylglycerol kinase (n-C18:1), EC 2.7.1.107
   1,2-Diacyl-sn-glycerol (dioctadec-11-enoyl, n-C18:1) + ATP => ADP + H+ + 1,2-dioctadec-11-enoyl-sn-glycerol 3-phosphate  (cytosol)
   Genes: WP_017409334.1 or AH8_RS0120435 or WP_017410875.1

145. Ethanolamine-Phosphate Cytidylyltransferase, EC 2.7.7.14
   (2-Aminoethyl)phosphonate + CTP + H+ => CMP-2-aminoethylphosphonate + Diphosphate  (cytosol)
   Genes: AH8_RS0108540

146. Glycerophosphodiester Phosphodiesterase (Glycerophosphocholine), EC 3.1.4.2, 3.1.4.46
   sn-Glycero-3-phosphocholine + H2O => Choline + Glycerol 3-phosphate + H+  (cytosol)
   Genes: WP_017409216.1 or AH8_RS0108310 or AH8_RS0113525 or WP_017409921.1

147. Choline dehydrogenase (NADP)
   Choline + NADP+ <=> betaine aldehyde + H+ + NADPH  (cytosol)
   Genes: WP_017410689.1 or AH8_RS0114180 or AH8_RS0114405 or WP_026080144.1 or AH8_RS0100730 or WP_017410041.1 or AH8_RS0104770 or WP_017408699.1 or WP_017410006.1

148. Phosphatidylcholine:Sterol O-Acyltransferase, EC 2.3.1.43
   cholesterol + Phosphatidylcholine => lysophosphatidylcholine + cholesterol ester  (cytosol)
   Genes: WP_017410028.1 or AH8_RS0114320

149. Lysolecithin 2,3-acylmutase
   2-Acyl-Sn-Glycero-3-Phosphocholine <=> lysophosphatidylcholine  (cytosol)
   Genes: AH8_RS0108830 or WP_016351721.1

150. anteisoheptadecanoyl-Diacylglycerol kinase, EC 2.7.1.107
   1,2-Dianteisoheptadecanoyl-sn-glycerol + ATP => ADP + H+ + 1,2-dianteisoheptadecanoyl-sn-glycerol 3-phosphate (14-methyl-hexadecanoyl, anteiso-C17)  (cytosol)
   Genes: WP_017409334.1 or AH8_RS0120435 or WP_017410875.1

151. anteisopentadecanoyl-Diacylglycerol kinase, EC 2.7.1.107
   1,2-Dianteisopentadecanoyl-sn-glycerol + ATP => ADP + H+ + 1,2-dianteisopentadecanoyl-sn-glycerol 3-phosphate (12-methyl-tetradecanoyl, anteiso-C15)  (cytosol)
   Genes: WP_017409334.1 or WP_017410875.1 or AH8_RS0120435

152. isoheptadecanoyl-Diacylglycerol kinase, EC 2.7.1.107
   1,2-Diisoheptadecanoyl-sn-glycerol + ATP => ADP + H+ + 1,2-diisoheptadecanoyl-sn-glycerol 3-phosphate (15-methyl-hexadecanoyl, iso-C17)  (cytosol)
   Genes: WP_017409334.1 or AH8_RS0120435 or WP_017410875.1

153. isohexadecanoyl-Diacylglycerol kinase, EC 2.7.1.107
   1,2-Diisohexadecanoyl-sn-glycerol + ATP => ADP + H+ + 1,2-diisohexadecanoyl-sn-glycerol 3-phosphate (14-methyl-pentadecanoyl, iso-C16)  (cytosol)
   Genes: WP_017409334.1 or AH8_RS0120435 or WP_017410875.1

154. isopentadecanoyl-Diacylglycerol kinase, EC 2.7.1.107
   1,2-Diisopentadecanoyl-sn-glycerol + ATP => ADP + H+ + 1,2-diisopentadecanoyl-sn-glycerol 3-phosphate (13-methyl-tetradecanoyl, iso-C15)  (cytosol)
   Genes: WP_017410875.1 or AH8_RS0120435 or WP_017409334.1

155. isotetradecanoyl-Diacylglycerol kinase, EC 2.7.1.107
   1,2-Diisotetradecanoyl-sn-glycerol + ATP => ADP + H+ + 1,2-diisotetradecanoyl-sn-glycerol 3-phosphate (12-methyl-tridecanoyl, iso-C14)  (cytosol)
   Genes: WP_017409334.1 or AH8_RS0120435 or WP_017410875.1

156. Lysophospholipase L1 (2-acylglycerophosphoethanolamine, n-C12:0), EC 3.1.1.5
   1-Acyl-sn-glycero-3-phosphoethanolamine (n-C12:0) + H2O => laurate + sn-Glycero-3-phosphoethanolamine + H+  (cytosol)
   Genes: AH8_RS0117670 or WP_017410508.1

157. Glycerophosphodiester phosphodiesterase (Glycerophosphoethanolamine), EC 3.1.4.46
   sn-Glycero-3-phosphoethanolamine + H2O => Ethanolamine + Glycerol 3-phosphate + H+  (cytosol)
   Genes: WP_017409921.1 or AH8_RS0113525 or AH8_RS0108310 or WP_017409216.1

158. Lysophospholipase L1 (2-acylglycerophosphoethanolamine, n-C14:0), EC 3.1.1.5
   1-Acyl-sn-glycero-3-phosphoethanolamine (n-C14:0) + H2O => sn-Glycero-3-phosphoethanolamine + H+ + tetradecanoate (n-C14:0)  (cytosol)
   Genes: AH8_RS0117670 or WP_017410508.1

159. Lysophospholipase L1 (2-acylglycerophosphoethanolamine, n-C14:1), EC 3.1.1.5
   1-Acyl-sn-glycero-3-phosphoethanolamine (n-C14:1) + H2O => sn-Glycero-3-phosphoethanolamine + H+ + tetradecenoate (n-C14:1)  (cytosol)
   Genes: WP_017410508.1 or AH8_RS0117670

160. Lysophospholipase L1 (2-acylglycerophosphoethanolamine, n-C16:0), EC 3.1.1.5
   1-Acyl-sn-glycero-3-phosphoethanolamine (n-C16:0) + H2O => sn-Glycero-3-phosphoethanolamine + H+ + Hexadecanoate (n-C16:0)  (cytosol)
   Genes: WP_017410508.1 or AH8_RS0117670

161. Lysophospholipase L1 (2-acylglycerophosphoethanolamine, n-C16:1), EC 3.1.1.5
   1-Acyl-sn-glycero-3-phosphoethanolamine (n-C16:1) + H2O => sn-Glycero-3-phosphoethanolamine + H+ + Hexadecenoate (n-C16:1)  (cytosol)
   Genes: WP_017410508.1 or AH8_RS0117670

162. Lysophospholipase L1 (2-acylglycerophosphoethanolamine, n-C18:0), EC 3.1.1.5
   1-Acyl-sn-glycero-3-phosphoethanolamine (n-C18:0) + H2O => sn-Glycero-3-phosphoethanolamine + H+ + octadecanoate (n-C18:0)  (cytosol)
   Genes: AH8_RS0117670 or WP_017410508.1

163. Lysophospholipase L1 (2-acylglycerophosphoethanolamine, n-C18:1), EC 3.1.1.5
   1-Acyl-sn-glycero-3-phosphoethanolamine (n-C18:1) + H2O => sn-Glycero-3-phosphoethanolamine + H+ + octadecenoate (n-C18:1)  (cytosol)
   Genes: WP_017410508.1 or AH8_RS0117670

164. Lysophospholipase L1 (2-acylglycerophosphoglycerol, n-C12:0), EC 3.1.1.5
   1-Acyl-sn-glycero-3-phosphoglycerol (n-C12:0) + H2O => laurate + Glycerophosphoglycerol + H+  (cytosol)
   Genes: WP_017410508.1 or AH8_RS0117670

165. Glycerophosphodiester phosphodiesterase (Glycerophosphoglycerol), EC 3.1.4.46
   Glycerophosphoglycerol + H2O => Glycerol 3-phosphate + Glycerol + H+  (cytosol)
   Genes: WP_017409216.1 or AH8_RS0108310 or WP_017409921.1 or AH8_RS0113525

166. Lysophospholipase L1 (2-acylglycerophosphoglycerol, n-C14:0), EC 3.1.1.5
   1-Acyl-sn-glycero-3-phosphoglycerol (n-C14:0) + H2O => Glycerophosphoglycerol + H+ + tetradecanoate (n-C14:0)  (cytosol)
   Genes: AH8_RS0117670 or WP_017410508.1

167. Lysophospholipase L1 (2-acylglycerophosphoglycerol, n-C14:1), EC 3.1.1.5
   1-Acyl-sn-glycero-3-phosphoglycerol (n-C14:1) + H2O => Glycerophosphoglycerol + H+ + tetradecenoate (n-C14:1)  (cytosol)
   Genes: AH8_RS0117670 or WP_017410508.1

168. Lysophospholipase L1 (2-acylglycerophosphoglycerol, n-C16:0), EC 3.1.1.5
   1-Acyl-sn-glycero-3-phosphoglycerol (n-C16:0) + H2O => Glycerophosphoglycerol + H+ + Hexadecanoate (n-C16:0)  (cytosol)
   Genes: WP_017410508.1 or AH8_RS0117670

169. Lysophospholipase L1 (2-acylglycerophosphoglycerol, n-C16:1), EC 3.1.1.5
   1-Acyl-sn-glycero-3-phosphoglycerol (n-C16:1) + H2O => Glycerophosphoglycerol + H+ + Hexadecenoate (n-C16:1)  (cytosol)
   Genes: AH8_RS0117670 or WP_017410508.1

170. Lysophospholipase L1 (2-acylglycerophosphoglycerol, n-C18:0), EC 3.1.1.5
   1-Acyl-sn-glycero-3-phosphoglycerol (n-C18:0) + H2O => Glycerophosphoglycerol + H+ + octadecanoate (n-C18:0)  (cytosol)
   Genes: WP_017410508.1 or AH8_RS0117670

171. Lysophospholipase L1 (2-acylglycerophosphoglycerol, n-C18:1), EC 3.1.1.5
   1-Acyl-sn-glycero-3-phosphoglycerol (n-C18:1) + H2O => Glycerophosphoglycerol + H+ + octadecenoate (n-C18:1)  (cytosol)
   Genes: WP_017410508.1 or AH8_RS0117670

172. Lysophospholipase L2 (2-acylglycerophosphotidate, n-C12:0), EC 3.1.1.5
   2-dodecanoyl-sn-glycerol 3-phosphate + H2O => laurate + Glycerol 3-phosphate + 2 H+  (cytosol)
   Genes: AH8_RS0117670 or WP_017410508.1

173. Lysophospholipase L2 (2-acylglycerophosphotidate, n-C14:0), EC 3.1.1.5
   2-tetradecanoyl-sn-glycerol 3-phosphate + H2O => Glycerol 3-phosphate + 2 H+ + tetradecanoate (n-C14:0)  (cytosol)
   Genes: WP_017410508.1 or AH8_RS0117670

174. Lysophospholipase L2 (2-acylglycerophosphotidate, n-C14:1), EC 3.1.1.5
   2-tetradec-7-enoyl-sn-glycerol 3-phosphate + H2O => Glycerol 3-phosphate + 2 H+ + tetradecenoate (n-C14:1)  (cytosol)
   Genes: AH8_RS0117670 or WP_017410508.1

175. Lysophospholipase L2 (2-acylglycerophosphotidate, n-C16:0), EC 3.1.1.5
   2-hexadecanoyl-sn-glycerol 3-phosphate + H2O => Glycerol 3-phosphate + 2 H+ + Hexadecanoate (n-C16:0)  (cytosol)
   Genes: WP_017410508.1 or AH8_RS0117670

176. Lysophospholipase L2 (2-acylglycerophosphotidate, n-C16:1), EC 3.1.1.5
   2-hexadec-9-enoyl-sn-glycerol 3-phosphate + H2O => Glycerol 3-phosphate + 2 H+ + Hexadecenoate (n-C16:1)  (cytosol)
   Genes: WP_017410508.1 or AH8_RS0117670

177. Lysophospholipase L2 (2-acylglycerophosphotidate, n-C18:0), EC 3.1.1.5
   2-octadecanoyl-sn-glycerol 3-phosphate + H2O => Glycerol 3-phosphate + 2 H+ + octadecanoate (n-C18:0)  (cytosol)
   Genes: AH8_RS0117670 or WP_017410508.1

178. Lysophospholipase L2 (2-acylglycerophosphotidate, n-C18:1), EC 3.1.1.5
   2-octadec-11-enoyl-sn-glycerol 3-phosphate + H2O => Glycerol 3-phosphate + 2 H+ + octadecenoate (n-C18:1)  (cytosol)
   Genes: AH8_RS0117670 or WP_017410508.1

179. Lysophospholipase L2 (2-acylglycerophosphoethanolamine, n-C12:0), EC 3.1.1.5
   2-Acyl-sn-glycero-3-phosphoethanolamine (n-C12:0) + H2O => laurate + sn-Glycero-3-phosphoethanolamine + H+  (cytosol)
   Genes: AH8_RS0117670 or WP_017410508.1

180. Lysophospholipase L2 (2-acylglycerophosphoethanolamine, n-C14:0), EC 3.1.1.5
   2-Acyl-sn-glycero-3-phosphoethanolamine (n-C14:0) + H2O => sn-Glycero-3-phosphoethanolamine + H+ + tetradecanoate (n-C14:0)  (cytosol)
   Genes: WP_017410508.1 or AH8_RS0117670

181. Lysophospholipase L2 (2-acylglycerophosphoethanolamine, n-C14:1), EC 3.1.1.5
   2-Acyl-sn-glycero-3-phosphoethanolamine (n-C14:1) + H2O => sn-Glycero-3-phosphoethanolamine + H+ + tetradecenoate (n-C14:1)  (cytosol)
   Genes: WP_017410508.1 or AH8_RS0117670

182. Lysophospholipase L2 (2-acylglycerophosphoethanolamine, n-C16:0), EC 3.1.1.5
   2-Acyl-sn-glycero-3-phosphoethanolamine (n-C16:0) + H2O => sn-Glycero-3-phosphoethanolamine + H+ + Hexadecanoate (n-C16:0)  (cytosol)
   Genes: AH8_RS0117670 or WP_017410508.1

183. Lysophospholipase L2 (2-acylglycerophosphoethanolamine, n-C16:1), EC 3.1.1.5
   2-Acyl-sn-glycero-3-phosphoethanolamine (n-C16:1) + H2O => sn-Glycero-3-phosphoethanolamine + H+ + Hexadecenoate (n-C16:1)  (cytosol)
   Genes: AH8_RS0117670 or WP_017410508.1

184. Lysophospholipase L2 (2-acylglycerophosphoethanolamine, n-C18:0), EC 3.1.1.5
   2-Acyl-sn-glycero-3-phosphoethanolamine (n-C18:0) + H2O => sn-Glycero-3-phosphoethanolamine + H+ + octadecanoate (n-C18:0)  (cytosol)
   Genes: AH8_RS0117670 or WP_017410508.1

185. Lysophospholipase L2 (2-acylglycerophosphoethanolamine, n-C18:1), EC 3.1.1.5
   2-Acyl-sn-glycero-3-phosphoethanolamine (n-C18:1) + H2O => sn-Glycero-3-phosphoethanolamine + H+ + octadecenoate (n-C18:1)  (cytosol)
   Genes: WP_017410508.1 or AH8_RS0117670

186. Lysophospholipase L2 (2-acylglycerophosphoglycerol, n-C12:0), EC 3.1.1.5
   2-Acyl-sn-glycero-3-phosphoglycerol (n-C12:0) + H2O => laurate + Glycerophosphoglycerol + H+  (cytosol)
   Genes: AH8_RS0117670 or WP_017410508.1

187. Lysophospholipase L2 (2-acylglycerophosphoglycerol, n-C14:0), EC 3.1.1.5
   2-Acyl-sn-glycero-3-phosphoglycerol (n-C14:0) + H2O => Glycerophosphoglycerol + H+ + tetradecanoate (n-C14:0)  (cytosol)
   Genes: AH8_RS0117670 or WP_017410508.1

188. Lysophospholipase L2 (2-acylglycerophosphoglycerol, n-C14:1), EC 3.1.1.5
   2-Acyl-sn-glycero-3-phosphoglycerol (n-C14:1) + H2O => Glycerophosphoglycerol + H+ + tetradecenoate (n-C14:1)  (cytosol)
   Genes: WP_017410508.1 or AH8_RS0117670

189. Lysophospholipase L2 (2-acylglycerophosphoglycerol, n-C16:0), EC 3.1.1.5
   2-Acyl-sn-glycero-3-phosphoglycerol (n-C16:0) + H2O => Glycerophosphoglycerol + H+ + Hexadecanoate (n-C16:0)  (cytosol)
   Genes: AH8_RS0117670 or WP_017410508.1

190. Lysophospholipase L2 (2-acylglycerophosphoglycerol, n-C16:1), EC 3.1.1.5
   2-Acyl-sn-glycero-3-phosphoglycerol (n-C16:1) + H2O => Glycerophosphoglycerol + H+ + Hexadecenoate (n-C16:1)  (cytosol)
   Genes: AH8_RS0117670 or WP_017410508.1

191. Lysophospholipase L2 (2-acylglycerophosphoglycerol, n-C18:0), EC 3.1.1.5
   2-Acyl-sn-glycero-3-phosphoglycerol (n-C18:0) + H2O => Glycerophosphoglycerol + H+ + octadecanoate (n-C18:0)  (cytosol)
   Genes: WP_017410508.1 or AH8_RS0117670

192. Lysophospholipase L2 (2-acylglycerophosphoglycerol, n-C18:1), EC 3.1.1.5
   2-Acyl-sn-glycero-3-phosphoglycerol (n-C18:1) + H2O => Glycerophosphoglycerol + H+ + octadecenoate (n-C18:1)  (cytosol)
   Genes: AH8_RS0117670 or WP_017410508.1

193. CTP:N-methylethanolamine-phosphate cytidylyltransferase
   N-methylethanolaminium phosphate(1-) + CTP + H+ <=> CDP-N-methylethanolamine + Diphosphate  (cytosol)
   Genes: WP_017410641.1 or AH8_RS0118770

194. Serine-phosphoethanolamine ethanolaminephosphohydrolase
   H2O + Serine phosphoethanolamine <=> O-phosphonatoethanaminium(1-) + H+ + L-serine  (cytosol)
   Genes: AH8_RS0110495

195. Phosphoethanolamine Cytidyltransferase, EC 2.7.7.14
   CTP + O-phosphonatoethanaminium(1-) + H+ => CDP-ethanolamine(1-) + Diphosphate  (cytosol)
   Genes: AH8_RS0108540

196. Alkyl Acylglycerol Phosphoethanolamine Transferase
   1-alkyl 2-acylglycerol + CDP-ethanolamine(1-) + H+ => 1-alkyl 2-acylglycerol 3-phosphoethanolamine + CMP + H2O  (cytosol)
   Genes: AH8_RS0109860 or WP_011707583.1